SRR9275068.asm1 (Gibbons-Lab/2021_microbiome_course_data): Cysteine Metabolism
Organism: an organism or community that the file does not name
13 reactions and 12 genes.
The model file names no subsystems; reactions are grouped by the subsystem or pathway that their identifiers have in BiGG, VMH, KEGG or MetaCyc, so a group may be only a fragment of its pathway.

1. 3-sulfino-alanine transaminase (irreversible), EC 2.6.1.1
   3-Sulfino-L-alanine + 2-Oxoglutarate + H+ <-> 3-Sulfinopyruvate + L-Glutamate  (cytosol)
   Genes: k141_50_5

2. Alanyl aminopeptidase (cys-gly), EC 3.4.11.1, 3.4.11.2, 3.4.11.23, 3.4.13.-, 3.4.13.18
   Cys Gly + H2O -> L-Cysteine + Glycine  (cytosol)
   Genes: k141_33_20 or k141_58_64 or k141_58_99

3. Cysteine Desulfhydrase, EC 4.4.1.1, 4.4.1.28, 4.4.1.8
   L-Cysteine + H2O -> Hydrogen sulfide + Ammonium + Pyruvate  (cytosol)
   Genes: k141_39_198 or k141_47_3 or k141_50_24 or k141_56_45

4. Cysteine synthase, EC 2.5.1.47, 2.5.1.65
   O-Acetyl-L-serine + Hydrogen sulfide -> Acetate + L-Cysteine + H+  (cytosol)
   Genes: k141_39_199 or k141_55_32

5. Cysteine desulfurase
   L-Cysteine <-> L-Alanine + Sulfur  (cytosol)
   Genes: k141_58_64

6. Cysteine transaminase, EC 2.6.1.1, 2.6.1.3
   2-Oxoglutarate + L-Cysteine -> L-Glutamate + Mercaptopyruvate  (cytosol)
   Genes: k141_47_41 or k141_50_5

7. Cysteine synthase, EC 2.5.1.47, 2.5.1.65
   O-Acetyl-L-serine + Hydrogen sulfide -> Acetate + L-Cysteine + H+  (cytosol)
   Genes: k141_39_199

8. ASPA2
   3-Sulfino-L-alanine + 2-Oxoglutarate + H+ -> 3-Sulfinopyruvate + L-Glutamate  (cytosol)
   Genes: k141_50_5

9. Phosphoadenylyl-sulfate reductase (thioredoxin), EC 1.8.4.8
   3'-Phosphoadenylyl sulfate + Reduced thioredoxin -> 2 H+ + Adenosine 3',5'-bisphosphate + Sulfite + Oxidized thioredoxin  (cytosol)
   Genes: k141_33_57

10. Serine O-acetyltransferase, EC 2.3.1.30
   Acetyl-CoA + L-Serine <-> O-Acetyl-L-serine + CoA  (cytosol)

11. Cysteine synthase  Thiosulfate, EC 2.5.1.47, 2.5.1.49, 4.2.99.8
   O-Acetyl-L-serine + Reduced thioredoxin + Thiosulfate -> Acetate + L-Cysteine + H+ + Sulfite + Oxidized thioredoxin  (cytosol)
   Genes: k141_39_199 or k141_55_32

12. O-acetyl-L-serine sulfhydrylase, EC 2.5.1.47
   O-Acetyl-L-serine + Thiosulfate -> Acetate + S-Sulfo-L-cysteine  (cytosol)
   Genes: k141_39_198 or k141_39_199

13. S-sulfo-L-cysteine sulfite lyase
   2 Reduced glutathione + S-Sulfo-L-cysteine -> L-Cysteine + Oxidized glutathione + H+ + Sulfite  (cytosol)

Genes: k141_50_5, k141_39_199, k141_55_32, k141_33_20, k141_58_64, k141_58_99, k141_39_198, k141_47_3, k141_50_24, k141_56_45, k141_47_41, k141_33_57